Phenylpropanoid biosynthesis in Bacillus subtilis subsp. subtilis str. 168
Subsystem of 224308.43 (emmamglass/ProbioticsAndWomensHealth), a genome-scale metabolic model of Bacillus subtilis subsp. subtilis str. 168. It holds 4 reactions and 5 genes.
The model file names no subsystems; reactions are grouped by the subsystem or pathway that their identifiers have in BiGG, VMH, KEGG or MetaCyc, so a group may be only a fragment of its pathway.
Identifiers like noa:BKM31_32915 are KEGG genes, often of other species, which seem to stand in for this genome's matching genes.

- beta-D-Glucosyl-2-coumarinate + H2O ⇌ 2-Coumarinate + beta-D-Glucose in the cytosol. Beta-D-Glucosyl-2-Coumarinate Glucohydrolase (EC 3.2.1.21), encoded by noa:BKM31_32915 or mfol:DXT68_14260 or now:GBF35_11770.
- 4-Coumarate + H+ → 4-Vinylphenol + CO2 in the cytosol. phenylacrylic acid decarboxylase (EC 4.1.1.-), encoded by bsu:BSU03630.
- Caffeate + H+ → 3,4-Dihydroxystyrene + CO2 in the cytosol. rxn02415 (EC 4.1.1.-), encoded by bsu:BSU03630.
- 5-Hydroxyferuloyl-CoA + S-Adenosyl-L-methionine ⇌ Sinapoyl-CoA + S-Adenosyl-homocysteine + H+ in the cytosol. S-Adenosyl-L-Methionine:Caffeoyl-Coa 3-O-Methyltransferase (EC 2.1.1.104), encoded by bce:BC4378.

Genes: noa:BKM31_32915, mfol:DXT68_14260, now:GBF35_11770, bsu:BSU03630, bce:BC4378